AUG15_reduced_model_CF_ZeLa_P2_Bio148 (LewisLabUCSD/iCHO3K): R GROUP SYNTHESIS
Organism: an organism or community that the file does not name
4 reactions.

1. R group artificial flux (ARTFR13)
   tetradecanoyl-coa (n-c14:0coa) [cytosol] → 0.125 CoA [mitochondrion] + 0.875 R group 1 Coenzyme A [cytosol]

2. R group artificial flux (ARTFR211)
   0.375 CoA [mitochondrion] + 2 H+ [mitochondrion] + 2 NADPH [mitochondrion] + 3 FADH2 [mitochondrion] + clupanodonyl coa [cytosol] → 2 NADP+ [mitochondrion] + 3 FAD [mitochondrion] + 1.375 r group 2 coenzyme a [cytosol]

3. R group to palmitate conversion (ARTPLM3)
   rtotal3coa c ⇌ palmitoyl-coa (n-c16:0coa)  (cytosol)

4. R group to palmitate conversion (ARTPLM3m)
   rtotal3coa c ⇌ palmitoyl-coa (n-c16:0coa)  (mitochondrion)